Synthesis and degradation of ketone bodies in Thioflavicoccus mobilis 8321
Subsystem of Path2Models BMID000000142201, a genome-scale metabolic model of Thioflavicoccus mobilis 8321. It holds 1 reaction and 1 gene.
The model assigns no subsystems; reactions are grouped by the KEGG pathway of their KEGG reaction, so a group may be only a fragment of its pathway. Arrows are two-way because the pipeline did not curate directions.

reaction | equation | compartment | EC | gene rule | PMID
Acetyl-CoA:acetyl-CoA C-acetyltransferase | CoA + acetoacetyl-CoA(4-) <=> 2 acetyl-CoA(4-) | intracellular | 2.3.1.16, 2.3.1.9 | Thimo_1642 | -